EMBL GEMs Senegalimassilia anaerobia JC110 type strain JC110: Reactions with no subsystem
Organism: Senegalimassilia anaerobia JC110 type strain JC110
11 reactions and 8 genes.

reaction | equation | compartment | EC | gene rule | PMID
Cysteine lyase (nadph) | L-Cysteine + H+ + NADPH → L-Alanine + Hydrogen sulfide + NADP+ | cytosol | - | SFHG_RS04005 | -
Biomass reaction | 0.000215957 10-Formyltetrahydrofolate + 0.497466 L-Alanine + 0.000215957 S-Adenosyl-L-methionine + 0.286451 L-Arginine + 0.233442 L-Asparagine + 0.233442 L-Aspartate + 52.4155 ATP + 0.00504062 Calcium + 0.00504062 Chloride + 0.000557809 CoA + 9.68419e-05 Co2+ + 0.129292 CTP + 0.000686609 Cu2+ + 0.0886878 L-Cysteine + 0.0253397 DATP + 0.0261638 DCTP + 0.0261638 DGTP + 0.0253397 DTTP + 0.000215957 FAD + 0.00650293 Fe2+ + 0.00756142 Fe3+ + 0.254849 L-Glutamine + 0.254849 L-Glutamate + 0.59329 Glycine + 0.208303 GTP + 47.0666 H2O + 0.0917461 L-Histidine + 0.281354 L-Isoleucine + 0.189029 Potassium + 0.436303 L-Leucine + 0.332324 L-Lysine + 0.148832 L-Methionine + 0.00840103 Magnesium + 0.000215957 5,10-Methylenetetrahydrofolate + 0.000669178 Mn2+ + 9.68419e-05 Menaquinol 8 + 0.00177318 NAD+ + 0.000432883 NADP+ + 0.179414 L-Phenylalanine + 0.214074 L-Proline + 0.000215957 Pyridoxal 5'-phosphate + 0.000215957 Riboflavin + 0.208977 L-Serine + 0.004201 Sulfate + 0.000215957 5,6,7,8-Tetrahydrofolate + 0.000215957 Thiamine diphosphate + 0.245675 L-Threonine + 0.0550478 L-Tryptophan + 0.133541 L-Tyrosine + 0.0968419 Undecaprenyl-diphospho-N-acetylmuramoyl-(N-acetylglucosamine)-L-ala-D-glu-meso-2,6-diaminopimeloyl-D-ala-D-ala + 0.139553 UTP + 0.409798 L-Valine + 0.000330231 Zinc → 52.2462 ADP + 52.2462 H+ + 52.242 Phosphate + 0.749462 Diphosphate | cytosol | - | - | -
LL-diaminopimelate aminotransferase | LL-2,6-Diaminoheptanedioate + 2-Oxoglutarate → L-Glutamate + H+ + H2O + 2,3,4,5-Tetrahydrodipicolinate | cytosol | 2.6.1.83 | SFHG_RS07470 | -
IMP cyclohydrolase | 5-Formamido-1-(5-phospho-D-ribosyl)imidazole-4-carboxamide → H2O + IMP | cytosol | 3.5.4.10 | purH | -
Acetohydroxy acid isomeroreductase | (S)-2-Acetolactate + H+ + NADPH → (R)-2,3-Dihydroxy-3-methylbutanoate + NADP+ | cytosol | 1.1.1.86 | ilvC | -
Nicotinate phosphoribosyltransferase | Nicotinate D-ribonucleotide + Diphosphate ⇌ H+ + Nicotinate + 5-Phospho-alpha-D-ribose 1-diphosphate | cytosol | - | - | -
Phosphoglycerate kinase | 3-Phospho-D-glyceroyl phosphate + ADP ⇌ 3-Phospho-D-glycerate + ATP | cytosol | - | SFHG_RS04635 | -
Phosphoglycerate mutase | 3-Phospho-D-glycerate ⇌ D-Glycerate 2-phosphate | cytosol | 5.4.2.12 | gpmI | -
Acetaldehyde:ferredoxin oxidoreductase | Acetaldehyde + H2O + Ferredoxin (oxidized form 4:2) → Acetate + 3 H+ + Ferredoxin (reduced form 4:2) | cytosol | - | SFHG_RS01160 | -
Pyruvate synthase | CoA + Pyruvate + Ferredoxin (oxidized form 4:2) ⇌ Acetyl-CoA + CO2 + H+ + Ferredoxin (reduced form 4:2) | cytosol | - | nifJ | -
Sulfite reductase (ferredoxin dependent) | 8 H+ + Sulfite + 3 Ferredoxin (reduced form 4:2) → 3 H2O + Hydrogen sulfide + 3 Ferredoxin (oxidized form 4:2) | cytosol | - | - | -